Pentose phosphate pathway - Streptococcus pneumoniae SPN034156 (serotype 3)
KEGG pathway spne00030
Organism: Streptococcus pneumoniae SPN034156 (serotype 3) (Prokaryotes > Bacteria > Bacilli > Streptococcus)
Projected from a reference pathway through KEGG orthologs, so not all of it need apply to this organism.
Class: Metabolism > Carbohydrate metabolism

Pentose phosphate pathway, oxidative phase, glucose-6P => ribulose-5P (module M00006, complete in this genome):
1) beta-D-Glucose 6-phosphate => D-Glucono-1,5-lactone 6-phosphate. beta-D-Glucose 6-phosphate + NADP+ <=> D-Glucono-1,5-lactone 6-phosphate + NADPH + H+ (R02736, EC 1.1.1.363, 1.1.1.49). Catalysed by glucose-6-phosphate 1-dehydrogenase: zwf (SPN034156_02000). Alternatively: beta-D-Glucose 6-phosphate + NAD+ <=> D-Glucono-1,5-lactone 6-phosphate + NADH + H+ (R10907, EC 1.1.1.363). Catalysed by glucose-6-phosphate 1-dehydrogenase: zwf.
2) D-Glucono-1,5-lactone 6-phosphate => 6-Phospho-D-gluconate. D-Glucono-1,5-lactone 6-phosphate + H2O <=> 6-Phospho-D-gluconate (R02035, EC 3.1.1.31). Catalysed by 6-phosphogluconolactonase: SPN034156_04060.
3) 6-Phospho-D-gluconate => D-Ribulose 5-phosphate. 6-Phospho-D-gluconate + NADP+ <=> D-Ribulose 5-phosphate + CO2 + NADPH + H+ (R01528, EC 1.1.1.44). Catalysed by 6-phosphogluconate dehydrogenase: gnd (SPN034156_14270). Alternatively: 6-Phospho-D-gluconate + NAD+ <=> D-Ribulose 5-phosphate + CO2 + NADH + H+ (R10221, EC 1.1.1.343). Catalysed by 6-phosphogluconate dehydrogenase: gnd.

Pentose phosphate pathway (Pentose phosphate cycle) (module M00004, partly present):
1) beta-D-Glucose 6-phosphate => D-Glucono-1,5-lactone 6-phosphate. Reaction R02736 (zwf), as in step 1 of module M00006. Alternatively: Reaction R10907 (zwf), as in step 1 of module M00006.
2) D-Glucono-1,5-lactone 6-phosphate => 6-Phospho-D-gluconate. Reaction R02035 (SPN034156_04060), as in step 2 of module M00006.
3) 6-Phospho-D-gluconate => D-Ribulose 5-phosphate. Reaction R01528 (gnd), as in step 3 of module M00006. Alternatively: Reaction R10221 (gnd), as in step 3 of module M00006.
4) D-Ribulose 5-phosphate <=> D-Xylulose 5-phosphate (R01529, EC 5.1.3.1). Catalysed by ribulose-phosphate 3-epimerase: rpe (SPN034156_08220).
5) From the product of step 3: D-Ribulose 5-phosphate <=> D-Ribose 5-phosphate. D-Ribose 5-phosphate <=> D-Ribulose 5-phosphate (R01056, EC 5.3.1.6). Catalysed by ribose 5-phosphate isomerase A: rpiA (SPN034156_17910).
6) D-Ribose 5-phosphate + D-Xylulose 5-phosphate <=> Sedoheptulose 7-phosphate + D-Glyceraldehyde 3-phosphate. Sedoheptulose 7-phosphate + D-Glyceraldehyde 3-phosphate <=> D-Ribose 5-phosphate + D-Xylulose 5-phosphate (R01641, EC 2.2.1.1). Catalysed by transketolase: SPN034156_00450, SPN034156_00460, SPN034156_05050, tkt (SPN034156_08680), SPN034156_09600, SPN034156_09610.
7) Sedoheptulose 7-phosphate + D-Glyceraldehyde 3-phosphate <=> D-Erythrose 4-phosphate + D-Fructose 6-phosphate. Reaction R08575. No gene is listed for this step.
8) D-Erythrose 4-phosphate + D-Xylulose 5-phosphate <=> D-Fructose 6-phosphate + D-Glyceraldehyde 3-phosphate. D-Fructose 6-phosphate + D-Glyceraldehyde 3-phosphate <=> D-Erythrose 4-phosphate + D-Xylulose 5-phosphate (R01067, EC 2.2.1.1). Catalysed by transketolase: SPN034156_00450, SPN034156_00460, SPN034156_05050, tkt, SPN034156_09600, SPN034156_09610.
9) D-Fructose 6-phosphate <=> alpha-D-Glucose 6-phosphate. alpha-D-Glucose 6-phosphate <=> D-Fructose 6-phosphate (R13199, EC 5.3.1.9). Catalysed by glucose-6-phosphate isomerase: pgi (SPN034156_09070).
10) alpha-D-Glucose 6-phosphate <=> beta-D-Glucose 6-phosphate (R02739, EC 5.3.1.9). Catalysed by glucose-6-phosphate isomerase: pgi.

Formaldehyde assimilation, ribulose monophosphate pathway (module M00345, partly present):
1) D-Ribulose 5-phosphate + Formaldehyde <=> D-arabino-Hex-3-ulose 6-phosphate. Reaction R05338. No gene is listed for this step.
2) D-arabino-Hex-3-ulose 6-phosphate <=> D-Fructose 6-phosphate. Reaction R05339. No gene is listed for this step.
3) D-Fructose 6-phosphate => D-Fructose 1,6-bisphosphate. ATP + D-Fructose 6-phosphate <=> ADP + D-Fructose 1,6-bisphosphate (R00756, EC 2.7.1.11). Catalysed by 6-phosphofructokinase 1: pfk (SPN034156_18520).
4) D-Fructose 1,6-bisphosphate <=> D-Glyceraldehyde 3-phosphate. D-Fructose 1,6-bisphosphate <=> Glycerone phosphate + D-Glyceraldehyde 3-phosphate (R01068, EC 4.1.2.13). Catalysed by fructose-bisphosphate aldolase, class II: fba (SPN034156_16020).

Further reactions:
2-Dehydro-3-deoxy-6-phospho-D-gluconate <=> D-Glyceraldehyde 3-phosphate + Pyruvate (R05605, EC 4.1.2.14). Catalysed by 2-dehydro-3-deoxyphosphogluconate aldolase / (4S)-4-hydroxy-2-oxoglutarate aldolase: kgdA (SPN034156_13840).
D-Ribose 5-phosphate <=> 5-Phospho-alpha-D-ribose 1-diphosphate. ATP + D-Ribose 5-phosphate <=> AMP + 5-Phospho-alpha-D-ribose 1-diphosphate (R01049, EC 2.7.6.1). Catalysed by ribose-phosphate pyrophosphokinase: prsA2 (SPN034156_00920), prsA1 (SPN034156_11350).
2-Dehydro-3-deoxy-D-gluconate => 2-Dehydro-3-deoxy-6-phospho-D-gluconate. ATP + 2-Dehydro-3-deoxy-D-gluconate <=> ADP + 2-Dehydro-3-deoxy-6-phospho-D-gluconate (R01541, EC 2.7.1.45). Catalysed by 2-dehydro-3-deoxygluconokinase: SPN034156_13850.
D-Glyceraldehyde 3-phosphate => 3-Phospho-D-glycerate. D-Glyceraldehyde 3-phosphate + NADP+ + H2O <=> 3-Phospho-D-glycerate + NADPH + H+ (R01058, EC 1.2.1.9). Catalysed by glyceraldehyde-3-phosphate dehydrogenase (NADP+): gapN (SPN034156_01130).
alpha-D-Glucose 6-phosphate <=> beta-D-Fructose 6-phosphate (R02740, EC 5.3.1.9). Catalysed by glucose-6-phosphate isomerase: pgi.
alpha-D-Ribose 1-phosphate <=> D-Ribose 5-phosphate (R01057, EC 5.4.2.2, 5.4.2.7). Catalysed by phosphoglucomutase: pgmA (SPN034156_03990), pgm (SPN034156_14180); phosphopentomutase: deoB (SPN034156_17920).
2-Deoxy-D-ribose 1-phosphate <=> 2-Deoxy-D-ribose 5-phosphate (R02749, EC 5.4.2.7). Catalysed by phosphopentomutase: deoB.
2-Deoxy-D-ribose 5-phosphate <=> D-Glyceraldehyde 3-phosphate. 2-Deoxy-D-ribose 5-phosphate <=> D-Glyceraldehyde 3-phosphate + Acetaldehyde (R01066, EC 4.1.2.4). Catalysed by deoxyribose-phosphate aldolase: deoC (SPN034156_18030).

Modules complete in this genome:
PRPP biosynthesis, ribose-5P => PRPP (M00005)
Pentose phosphate pathway, oxidative phase, glucose-6P => ribulose-5P (M00006)
